Lactobacillus acidophilus La-14 (Tjmoutinho/Lactobacillus): Pentose and glucuronate interconversions
Organism: Lactobacillus acidophilus
7 reactions and 8 genes.
The model file names no subsystems; reactions are grouped by the subsystem or pathway that their identifiers have in BiGG, VMH, KEGG or MetaCyc, so a group may be only a fragment of its pathway.

- Xylose <=> D-Lyxulose in the cytosol. D-xylose aldose-ketose-isomerase (EC 5.3.1.5), encoded by 1314884_._3_._peg_._722.
- UTP + Glucose-1-phosphate <=> PPi + UDP-glucose in the cytosol. UTP:alpha-D-glucose-1-phosphate uridylyltransferase (EC 2.7.7.9), encoded by 1314884_._3_._peg_._1659 or 1314884_._3_._peg_._602.
- H2O + Digalacturonate <=> 2 D-Galacturonate in the cytosol. rxn05122 (EC 3.2.1.67), encoded by 1314884_._3_._peg_._250.
- L-ribulose-5-phosphate <=> L-Xylulose 5-phosphate in the cytosol. L-ribulose-5-phosphate 3-epimerase (EC 5.-.-.-, 5.1.3.1, 5.1.3.22), encoded by 1314884_._3_._peg_._1395.
- NADP + L-Lyxitol <=> NADPH + H+ + L-Arabinose in the cytosol. L-Arabitol:NADP+ 1-oxidoreductase (EC 1.1.1.21), encoded by 1314884_._3_._peg_._986.
- L-Arabinose <=> L-Ribulose in the cytosol. L-Arabinose aldose-ketose-isomerase (EC 5.3.1.4), encoded by 1314884_._3_._peg_._714.
- L-Xylulose 1-phosphate <=> Glycerone-phosphate + Glycolaldehyde in the cytosol. L-xylulose 1-phosphate glycolaldehyde-lyase (glycerone-phosphate-forming) (EC 4.1.2.19), encoded by 1314884_._3_._peg_._578.